A KEGG organism pathway
Organism: Escherichia coli O145:H28 RM13516 (EHEC) (Prokaryotes > Bacteria > Enterobacteria > Escherichia)
Genes are placed on KEGG's reference pathway by orthology. The organism may not use every step.

Reaction sequence 1
1) beta-D-Glucose 6-phosphate => D-Glucono-1,5-lactone 6-phosphate. beta-D-Glucose 6-phosphate + NADP+ <=> D-Glucono-1,5-lactone 6-phosphate + NADPH + H+ (R02736, EC 1.1.1.363, 1.1.1.49). Catalysed by glucose-6-phosphate 1-dehydrogenase: zwf (ECRM13516_2263). Alternatively: beta-D-Glucose 6-phosphate + NAD+ <=> D-Glucono-1,5-lactone 6-phosphate + NADH + H+ (R10907, EC 1.1.1.363). Catalysed by glucose-6-phosphate 1-dehydrogenase: zwf.
2) D-Glucono-1,5-lactone 6-phosphate => 6-Phospho-D-gluconate. D-Glucono-1,5-lactone 6-phosphate + H2O <=> 6-Phospho-D-gluconate (R02035, EC 3.1.1.31). Catalysed by 6-phosphogluconolactonase: ybhE (ECRM13516_0738).
3) 6-Phospho-D-gluconate => D-Ribulose 5-phosphate. 6-Phospho-D-gluconate + NADP+ <=> D-Ribulose 5-phosphate + CO2 + NADPH + H+ (R01528, EC 1.1.1.44). Catalysed by 6-phosphogluconate dehydrogenase: gnd (ECRM13516_2618). Alternatively: 6-Phospho-D-gluconate + NAD+ <=> D-Ribulose 5-phosphate + CO2 + NADH + H+ (R10221, EC 1.1.1.343). Catalysed by 6-phosphogluconate dehydrogenase: gnd.
4) D-Ribulose 5-phosphate <=> D-Xylulose 5-phosphate (R01529, EC 5.1.3.1). Catalysed by ribulose-phosphate 3-epimerase: rpe (ECRM13516_4126).
5) From the product of step 3: D-Ribulose 5-phosphate <=> D-Ribose 5-phosphate. D-Ribose 5-phosphate <=> D-Ribulose 5-phosphate (R01056, EC 5.3.1.6). Catalysed by ribose 5-phosphate isomerase A: rpiA (ECRM13516_3635).
6) D-Ribose 5-phosphate + D-Xylulose 5-phosphate <=> Sedoheptulose 7-phosphate + D-Glyceraldehyde 3-phosphate. Sedoheptulose 7-phosphate + D-Glyceraldehyde 3-phosphate <=> D-Ribose 5-phosphate + D-Xylulose 5-phosphate (R01641, EC 2.2.1.1). Catalysed by transketolase: tktB (ECRM13516_3142), tktA (ECRM13516_3663).
7) Sedoheptulose 7-phosphate + D-Glyceraldehyde 3-phosphate <=> D-Erythrose 4-phosphate + D-Fructose 6-phosphate (R08575, EC 2.2.1.2). Catalysed by transaldolase: talB (ECRM13516_0007), talA (ECRM13516_3141).
8) D-Erythrose 4-phosphate + D-Xylulose 5-phosphate <=> D-Fructose 6-phosphate + D-Glyceraldehyde 3-phosphate. D-Fructose 6-phosphate + D-Glyceraldehyde 3-phosphate <=> D-Erythrose 4-phosphate + D-Xylulose 5-phosphate (R01067, EC 2.2.1.1). Catalysed by transketolase: tktB, tktA.
9) D-Fructose 6-phosphate <=> alpha-D-Glucose 6-phosphate. alpha-D-Glucose 6-phosphate <=> D-Fructose 6-phosphate (R13199, EC 5.3.1.9). Catalysed by glucose-6-phosphate isomerase: pgi (ECRM13516_4895).
10) alpha-D-Glucose 6-phosphate <=> beta-D-Glucose 6-phosphate (R02739, EC 5.3.1.9). Catalysed by glucose-6-phosphate isomerase: pgi.

Reaction sequence 2
1) alpha-D-Glucose => alpha-D-Glucose 6-phosphate. ATP + alpha-D-Glucose <=> ADP + alpha-D-Glucose 6-phosphate (R01786, EC 2.7.1.2). Catalysed by glucokinase: glk (ECRM13516_3075).
2) alpha-D-Glucose 6-phosphate <=> D-Fructose 6-phosphate. Reaction R13199 (pgi), as in step 9 of reaction sequence 1.
3) D-Fructose 6-phosphate => D-Fructose 1,6-bisphosphate. ATP + D-Fructose 6-phosphate <=> ADP + D-Fructose 1,6-bisphosphate (R00756, EC 2.7.1.11). Catalysed by 6-phosphofructokinase 1: pfkA (ECRM13516_4765); 6-phosphofructokinase 2: pfkB (ECRM13516_2125).
4) D-Fructose 1,6-bisphosphate <=> Glycerone phosphate + D-Glyceraldehyde 3-phosphate (R01068, EC 4.1.2.13). Catalysed by fructose-bisphosphate aldolase, class II: fba (ECRM13516_3648), ECRM13516_4967; fructose-bisphosphate aldolase, class I: ECRM13516_2726.
5) Glycerone phosphate <=> D-Glyceraldehyde 3-phosphate. D-Glyceraldehyde 3-phosphate <=> Glycerone phosphate (R01015, EC 5.3.1.1). Catalysed by triosephosphate isomerase (TIM): tpiA (ECRM13516_4769).
6) D-Glyceraldehyde 3-phosphate <=> 3-Phospho-D-glyceroyl phosphate. D-Glyceraldehyde 3-phosphate + Orthophosphate + NAD+ <=> 3-Phospho-D-glyceroyl phosphate + NADH + H+ (R01061, EC 1.2.1.12). Catalysed by glyceraldehyde 3-phosphate dehydrogenase (phosphorylating): gapC (ECRM13516_1778), gapA (ECRM13516_2183).
7) 3-Phospho-D-glyceroyl phosphate <=> 3-Phospho-D-glycerate. ATP + 3-Phospho-D-glycerate <=> ADP + 3-Phospho-D-glyceroyl phosphate (R01512, EC 2.7.2.3). Catalysed by phosphoglycerate kinase: pgk (ECRM13516_3649).
8) 3-Phospho-D-glycerate <=> 2-Phospho-D-glycerate. 2-Phospho-D-glycerate <=> 3-Phospho-D-glycerate (R01518, EC 5.4.2.11, 5.4.2.12). Catalysed by 2,3-bisphosphoglycerate-dependent phosphoglycerate mutase: gpmA (ECRM13516_0725); 2,3-bisphosphoglycerate-independent phosphoglycerate mutase: yibO (ECRM13516_4402); 2,3-bisphosphoglycerate-dependent phosphoglycerate mutase: gpmB (ECRM13516_5435).
9) 2-Phospho-D-glycerate <=> Phosphoenolpyruvate. 2-Phospho-D-glycerate <=> Phosphoenolpyruvate + H2O (R00658, EC 4.2.1.11). Catalysed by enolase 1/2/3: eno (ECRM13516_3503).
10) Phosphoenolpyruvate => Pyruvate. ATP + Pyruvate <=> ADP + Phosphoenolpyruvate (R00200, EC 2.7.1.40). Catalysed by pyruvate kinase: pykF (ECRM13516_2074), pykA (ECRM13516_2266).

Reaction sequence 3
1) Acetyl-CoA + Oxaloacetate <=> Citrate. Citrate + CoA <=> Acetyl-CoA + H2O + Oxaloacetate (R00351, EC 2.3.3.1, 2.3.3.5). Catalysed by citrate synthase: gltA (ECRM13516_0678); 2-methylcitrate synthase: prpC (ECRM13516_0310).
2) Citrate => Isocitrate. Citrate <=> cis-Aconitate + H2O (R01325, EC 4.2.1.3). Catalysed by aconitate hydratase: ybhJ (ECRM13516_0743), acnA (ECRM13516_1662); aconitate hydratase 2 / 2-methylisocitrate dehydratase: acnB (ECRM13516_0123). Then: Isocitrate <=> cis-Aconitate + H2O (R01900, EC 4.2.1.3). Catalysed by aconitate hydratase: ybhJ, acnA; aconitate hydratase 2 / 2-methylisocitrate dehydratase: acnB. Alternatively: Citrate <=> Isocitrate (R01324, EC 4.2.1.3). Catalysed by aconitate hydratase: ybhJ, acnA; aconitate hydratase 2 / 2-methylisocitrate dehydratase: acnB.
3) Isocitrate => 2-Oxoglutarate. Isocitrate + NADP+ <=> Oxalosuccinate + NADPH + H+ (R01899, EC 1.1.1.42). Catalysed by isocitrate dehydrogenase: icdA (ECRM13516_1466). Then: Oxalosuccinate <=> 2-Oxoglutarate + CO2 (R00268, EC 1.1.1.42). Catalysed by isocitrate dehydrogenase: icdA. Alternatively: Isocitrate + NADP+ <=> 2-Oxoglutarate + CO2 + NADPH + H+ (R00267, EC 1.1.1.42). Catalysed by isocitrate dehydrogenase: icdA.
4) 2-Oxoglutarate + Enzyme N6-(lipoyl)lysine => [Dihydrolipoyllysine-residue succinyltransferase] S-succinyldihydrolipoyllysine. 2-Oxoglutarate + Thiamin diphosphate <=> 3-Carboxy-1-hydroxypropyl-ThPP + CO2 (R00621, EC 1.2.4.2). Catalysed by 2-oxoglutarate dehydrogenase E1 component: sucA (ECRM13516_0686). Then: 3-Carboxy-1-hydroxypropyl-ThPP + Enzyme N6-(lipoyl)lysine <=> [Dihydrolipoyllysine-residue succinyltransferase] S-succinyldihydrolipoyllysine + Thiamin diphosphate (R03316, EC 1.2.4.2). Catalysed by 2-oxoglutarate dehydrogenase E1 component: sucA. Alternatively: 2-Oxoglutarate + Enzyme N6-(lipoyl)lysine <=> [Dihydrolipoyllysine-residue succinyltransferase] S-succinyldihydrolipoyllysine + CO2 (R01700, EC 1.2.4.2). Catalysed by 2-oxoglutarate dehydrogenase E1 component: sucA.
5) [Dihydrolipoyllysine-residue succinyltransferase] S-succinyldihydrolipoyllysine => Succinyl-CoA + Enzyme N6-(dihydrolipoyl)lysine. Succinyl-CoA + Enzyme N6-(dihydrolipoyl)lysine <=> CoA + [Dihydrolipoyllysine-residue succinyltransferase] S-succinyldihydrolipoyllysine (R02570, EC 2.3.1.61). Catalysed by 2-oxoglutarate dehydrogenase E2 component (dihydrolipoamide succinyltransferase): sucB (ECRM13516_0687).
6) Enzyme N6-(dihydrolipoyl)lysine => Enzyme N6-(lipoyl)lysine. Enzyme N6-(dihydrolipoyl)lysine + NAD+ <=> Enzyme N6-(lipoyl)lysine + NADH + H+ (R07618, EC 1.8.1.4). Catalysed by dihydrolipoyl dehydrogenase: lpdA (ECRM13516_0121).
7) Succinyl-CoA <=> Succinate. ATP + Succinate + CoA <=> ADP + Orthophosphate + Succinyl-CoA (R00405, EC 6.2.1.5). Catalysed by succinyl-CoA synthetase alpha subunit: sucD (ECRM13516_0689); succinyl-CoA synthetase beta subunit: sucC (ECRM13516_0688).
8) Succinate <=> Fumarate. Quinone + Succinate <=> Hydroquinone + Fumarate (R02164, EC 1.3.5.1). Catalysed by succinate dehydrogenase flavoprotein subunit: sdhA (ECRM13516_0683); succinate dehydrogenase iron-sulfur subunit: sdhB (ECRM13516_0684); succinate dehydrogenase cytochrome b subunit: sdhC (ECRM13516_0681); succinate dehydrogenase membrane anchor subunit: sdhD (ECRM13516_0682); succinate dehydrogenase flavoprotein subunit: frdA (ECRM13516_5191); succinate dehydrogenase iron-sulfur subunit: frdB (ECRM13516_5192); succinate dehydrogenase subunit C: frdC (ECRM13516_5193); succinate dehydrogenase subunit D: frdD (ECRM13516_5194).
9) Fumarate <=> (S)-Malate. (S)-Malate <=> Fumarate + H2O (R01082, EC 4.2.1.2). Catalysed by fumarate hydratase, class I: ECRM13516_0693, fumA (ECRM13516_2006), fumB (ECRM13516_5005); fumarate hydratase, class II: fumC (ECRM13516_2005).
10) (S)-Malate => Oxaloacetate. (S)-Malate + NAD+ <=> Oxaloacetate + NADH + H+ (R00342, EC 1.1.1.37). Catalysed by malate dehydrogenase: mdh (ECRM13516_3993). Alternatively: (S)-Malate + Quinone <=> Oxaloacetate + Hydroquinone (R00361, EC 1.1.5.4). Catalysed by malate dehydrogenase (quinone): yojH (ECRM13516_2915).

Reaction sequence 4 (genes listed for only part of it)
1) Oxaloacetate + Propanoyl-CoA <=> 2-Methylcitrate. 2-Methylcitrate + CoA <=> Propanoyl-CoA + Oxaloacetate + H2O (R00931, EC 2.3.3.5). Catalysed by 2-methylcitrate synthase: prpC.
2) 2-Methylcitrate => 2-Methyl-trans-aconitate. Reaction R11263. No gene is listed for this step.
3) 2-Methyl-trans-aconitate => (Z)-But-2-ene-1,2,3-tricarboxylate. Reaction R11264. No gene is listed for this step.
- Alternative to steps 2-3: 2-Methylcitrate => (Z)-But-2-ene-1,2,3-tricarboxylate. 2-Methylcitrate <=> (Z)-But-2-ene-1,2,3-tricarboxylate + H2O (R04424, EC 4.2.1.79). Catalysed by 2-methylcitrate dehydratase: prpD (ECRM13516_0311).
4) (Z)-But-2-ene-1,2,3-tricarboxylate <=> (2S,3R)-3-Hydroxybutane-1,2,3-tricarboxylate. (2S,3R)-3-Hydroxybutane-1,2,3-tricarboxylate <=> (Z)-But-2-ene-1,2,3-tricarboxylate + H2O (R04425, EC 4.2.1.99). Catalysed by aconitate hydratase 2 / 2-methylisocitrate dehydratase: acnB; aconitate hydratase A / 2-methylisocitrate dehydratase: acnA.
5) (2S,3R)-3-Hydroxybutane-1,2,3-tricarboxylate <=> Succinate. (2S,3R)-3-Hydroxybutane-1,2,3-tricarboxylate <=> Pyruvate + Succinate (R00409, EC 4.1.3.30). Catalysed by isocitrate/methylisocitrate lyase: aceA (ECRM13516_4874); methylisocitrate lyase: prpB (ECRM13516_0309).
6) Succinate <=> Fumarate. Reaction R02164 (sdhA, sdhB, sdhC, sdhD, frdA, frdB, frdC, frdD), as in step 8 of reaction sequence 3.
7) Fumarate <=> (S)-Malate. Reaction R01082 (ECRM13516_0693, fumA, fumB, fumC), as in step 9 of reaction sequence 3.
8) (S)-Malate => Oxaloacetate. Reaction R00342 (mdh), as in step 10 of reaction sequence 3. Alternatively: Reaction R00361 (yojH), as in step 10 of reaction sequence 3.

Reaction sequence 5
1) Acetyl-CoA + Oxaloacetate <=> Citrate. Reaction R00351 (gltA, prpC), as in step 1 of reaction sequence 3.
2) Citrate => cis-Aconitate. Reaction R01325 (ybhJ, acnA, acnB), as in step 2 of reaction sequence 3.
3) cis-Aconitate => Isocitrate. Reaction R01900 (ybhJ, acnA, acnB), as in step 2 of reaction sequence 3.
4) Isocitrate => Glyoxylate. Isocitrate <=> Succinate + Glyoxylate (R00479, EC 4.1.3.1). Catalysed by isocitrate/methylisocitrate lyase: aceA.
5) Acetyl-CoA + Glyoxylate <=> (S)-Malate. (S)-Malate + CoA <=> Acetyl-CoA + H2O + Glyoxylate (R00472, EC 2.3.3.9). Catalysed by malate synthase: glcB (ECRM13516_3739), aceB (ECRM13516_4873).
6) (S)-Malate <=> Oxaloacetate. Reaction R00342 (mdh), as in step 10 of reaction sequence 3.

Reaction sequence 6
1) beta-D-Glucose 6-phosphate => D-Glucono-1,5-lactone 6-phosphate. Reaction R02736 (zwf), as in step 1 of reaction sequence 1.
2) D-Glucono-1,5-lactone 6-phosphate => 6-Phospho-D-gluconate. Reaction R02035 (ybhE), as in step 2 of reaction sequence 1.
3) 6-Phospho-D-gluconate => 2-Dehydro-3-deoxy-6-phospho-D-gluconate. 6-Phospho-D-gluconate <=> 2-Dehydro-3-deoxy-6-phospho-D-gluconate + H2O (R02036, EC 4.2.1.12). Catalysed by phosphogluconate dehydratase: edd (ECRM13516_2262).
4) 2-Dehydro-3-deoxy-6-phospho-D-gluconate <=> D-Glyceraldehyde 3-phosphate + Pyruvate (R05605, EC 4.1.2.14). Catalysed by 2-dehydro-3-deoxyphosphogluconate aldolase / (4S)-4-hydroxy-2-oxoglutarate aldolase: eda (ECRM13516_2261).

Reaction sequence 7
1) Glycine + Lipoylprotein <=> [Protein]-S8-aminomethyldihydrolipoyllysine + CO2 (R03425, EC 1.4.4.2). Catalysed by glycine cleavage system P protein (glycine dehydrogenase): gcvP (ECRM13516_3622).
2) [Protein]-S8-aminomethyldihydrolipoyllysine + Tetrahydrofolate <=> Dihydrolipoylprotein + 5,10-Methylenetetrahydrofolate + Ammonia (R04125, EC 2.1.2.10). Catalysed by glycine cleavage system T protein (aminomethyltransferase): gcvT (ECRM13516_3624).
3) Dihydrolipoylprotein => Lipoylprotein. Dihydrolipoylprotein + NAD+ <=> Lipoylprotein + NADH + H+ (R03815, EC 1.8.1.4). Catalysed by dihydrolipoyl dehydrogenase: lpdA.
4) From the substrate of step 2: Glycine + Tetrahydrofolate => Ammonia + 5,10-Methylenetetrahydrofolate. Glycine + Tetrahydrofolate + NAD+ <=> 5,10-Methylenetetrahydrofolate + Ammonia + CO2 + NADH + H+ (R01221, EC 1.4.1.27). Catalysed by glycine cleavage system P protein (glycine dehydrogenase): gcvP; dihydrolipoyl dehydrogenase: lpdA; glycine cleavage system T protein (aminomethyltransferase): gcvT; glycine cleavage system H protein: gcvH (ECRM13516_3623).

Reaction sequence 8
1) 3-Phospho-D-glycerate => 3-Phosphonooxypyruvate. 3-Phospho-D-glycerate + NAD+ <=> 3-Phosphonooxypyruvate + NADH + H+ (R01513, EC 1.1.1.95). Catalysed by D-3-phosphoglycerate dehydrogenase / 2-oxoglutarate reductase: serA (ECRM13516_3633).
2) 3-Phosphonooxypyruvate => O-Phospho-L-serine. O-Phospho-L-serine + 2-Oxoglutarate <=> 3-Phosphonooxypyruvate + L-Glutamate (R04173, EC 2.6.1.52). Catalysed by phosphoserine aminotransferase: serC (ECRM13516_0947).
3) O-Phospho-L-serine => L-Serine. O-Phospho-L-serine + H2O <=> L-Serine + Orthophosphate (R00582, EC 3.1.3.3). Catalysed by phosphoserine phosphatase: serB (ECRM13516_5422).

Reaction sequence 9
1) Pyruvate + Thiamin diphosphate => 2-(alpha-Hydroxyethyl)thiamine diphosphate. Pyruvate + Thiamin diphosphate <=> 2-(alpha-Hydroxyethyl)thiamine diphosphate + CO2 (R00014, EC 1.2.4.1). Catalysed by pyruvate dehydrogenase E1 component: aceE (ECRM13516_0119).
2) 2-(alpha-Hydroxyethyl)thiamine diphosphate + Enzyme N6-(lipoyl)lysine <=> [Dihydrolipoyllysine-residue acetyltransferase] S-acetyldihydrolipoyllysine + Thiamin diphosphate (R03270, EC 1.2.4.1). Catalysed by pyruvate dehydrogenase E1 component: aceE.
3) [Dihydrolipoyllysine-residue acetyltransferase] S-acetyldihydrolipoyllysine => Acetyl-CoA + Enzyme N6-(dihydrolipoyl)lysine. Acetyl-CoA + Enzyme N6-(dihydrolipoyl)lysine <=> CoA + [Dihydrolipoyllysine-residue acetyltransferase] S-acetyldihydrolipoyllysine (R02569, EC 2.3.1.12). Catalysed by pyruvate dehydrogenase E2 component (dihydrolipoyllysine-residue acetyltransferase): aceF (ECRM13516_0120).
- Alternative to steps 1-3: Pyruvate => Acetyl-CoA. Pyruvate + CoA + NAD+ <=> Acetyl-CoA + CO2 + NADH + H+ (R00209, EC 1.2.1.104). Catalysed by pyruvate dehydrogenase E1 component: aceE; dihydrolipoyl dehydrogenase: lpdA; pyruvate dehydrogenase E2 component (dihydrolipoyllysine-residue acetyltransferase): aceF. Alternatively: 2 Reduced ferredoxin + Acetyl-CoA + CO2 + 2 H+ <=> 2 Oxidized ferredoxin + Pyruvate + CoA (R01196, EC 1.2.7.1). Catalysed by pyruvate-ferredoxin/flavodoxin oxidoreductase: ydbK (ECRM13516_1742). Alternatively: Pyruvate + CoA + Oxidized flavodoxin <=> Acetyl-CoA + CO2 + Reduced flavodoxin (R10866, EC 1.2.8.1). Catalysed by pyruvate-ferredoxin/flavodoxin oxidoreductase: ydbK.
4) Enzyme N6-(dihydrolipoyl)lysine => Enzyme N6-(lipoyl)lysine. Reaction R07618 (lpdA), as in step 6 of reaction sequence 3.

Reaction sequence 10
1) L-Serine => O-Acetyl-L-serine. L-Serine + Acetyl-CoA <=> O-Acetyl-L-serine + CoA (R00586, EC 2.3.1.30). Catalysed by serine O-acetyltransferase: ECRM13516_0879, cysE (ECRM13516_4397), wcaB (ECRM13516_5463).
2) O-Acetyl-L-serine + Hydrogen sulfide => L-Cysteine. O-Acetyl-L-serine + Hydrogen sulfide <=> L-Cysteine + Acetate (R00897, EC 2.5.1.47). Catalysed by cysteine synthase: cysK (ECRM13516_3100).

Reaction sequence 11
1) Acetyl-CoA <=> Acetyl phosphate. Acetyl-CoA + Orthophosphate <=> CoA + Acetyl phosphate (R00230, EC 2.3.1.8). Catalysed by phosphate acetyltransferase: pta (ECRM13516_2998).
2) Acetyl phosphate <=> Acetate. ATP + Acetate <=> ADP + Acetyl phosphate (R00315, EC 2.7.2.1). Catalysed by acetate kinase: ackA (ECRM13516_2997).

Reaction sequence 12 (genes listed for only part of it)
1) CO2 + D-Ribulose 1,5-bisphosphate => 3-Phospho-D-glycerate. Reaction R00024. No gene is listed for this step.
2) 3-Phospho-D-glycerate <=> 3-Phospho-D-glyceroyl phosphate. Reaction R01512 (pgk), as in step 7 of reaction sequence 2.
3) 3-Phospho-D-glyceroyl phosphate <=> D-Glyceraldehyde 3-phosphate. Reaction R01061 (gapC, gapA), as in step 6 of reaction sequence 2.
4) D-Glyceraldehyde 3-phosphate <=> Glycerone phosphate. Reaction R01015 (tpiA), as in step 5 of reaction sequence 2.
5) D-Glyceraldehyde 3-phosphate + Glycerone phosphate <=> D-Fructose 1,6-bisphosphate. Reaction R01068 (fba, ECRM13516_4967, ECRM13516_2726), as in step 4 of reaction sequence 2.
6) D-Fructose 1,6-bisphosphate => D-Fructose 6-phosphate. D-Fructose 1,6-bisphosphate + H2O <=> D-Fructose 6-phosphate + Orthophosphate (R00762, EC 3.1.3.11). Catalysed by fructose-1,6-bisphosphatase II: yggF (ECRM13516_3658), glpX (ECRM13516_4775); fructose-1,6-bisphosphatase I: fbp (ECRM13516_5117).
7) D-Fructose 6-phosphate + D-Glyceraldehyde 3-phosphate <=> D-Erythrose 4-phosphate + D-Xylulose 5-phosphate. Reaction R01067 (tktB, tktA), as in step 8 of reaction sequence 1.
8) D-Erythrose 4-phosphate + Glycerone phosphate => Sedoheptulose 1,7-bisphosphate. Sedoheptulose 1,7-bisphosphate <=> Glycerone phosphate + D-Erythrose 4-phosphate (R01829, EC 4.1.2.13). Catalysed by fructose-bisphosphate aldolase, class II: fba, ECRM13516_4967; fructose-bisphosphate aldolase, class I: ECRM13516_2726.
9) From the product of step 7: D-Erythrose 4-phosphate + D-Fructose 6-phosphate <=> Sedoheptulose 7-phosphate + D-Glyceraldehyde 3-phosphate. Reaction R08575 (talB, talA), as in step 7 of reaction sequence 1.
10) From the product of step 8: Sedoheptulose 1,7-bisphosphate => Sedoheptulose 7-phosphate. Reaction R01845. No gene is listed for this step.
11) Sedoheptulose 7-phosphate + D-Glyceraldehyde 3-phosphate <=> D-Ribose 5-phosphate + D-Xylulose 5-phosphate. Reaction R01641 (tktB, tktA), as in step 6 of reaction sequence 1.
12) D-Ribose 5-phosphate <=> D-Ribulose 5-phosphate. Reaction R01056 (rpiA), as in step 5 of reaction sequence 1.
13) From the product of step 11: D-Xylulose 5-phosphate <=> D-Ribulose 5-phosphate. Reaction R01529 (rpe), as in step 4 of reaction sequence 1.
14) D-Ribulose 5-phosphate => D-Ribulose 1,5-bisphosphate. Reaction R01523. No gene is listed for this step.

Reaction sequence 13 (genes listed for only part of it)
1) Acetyl-CoA <=> Pyruvate. Reaction R01196 (ydbK), as in the alternative to steps 1-3 of reaction sequence 9. Alternatively: Reaction R10866 (ydbK), as in the alternative to steps 1-3 of reaction sequence 9.
2) Pyruvate => Phosphoenolpyruvate. ATP + Pyruvate + H2O <=> AMP + Phosphoenolpyruvate + Orthophosphate (R00199, EC 2.7.9.2). Catalysed by pyruvate, water dikinase: ppsA (ECRM13516_2103).
3) Phosphoenolpyruvate => Oxaloacetate. Orthophosphate + Oxaloacetate <=> H2O + Phosphoenolpyruvate + CO2 (R00345, EC 4.1.1.31). Catalysed by phosphoenolpyruvate carboxylase: ppc (ECRM13516_4810).
4) Oxaloacetate <=> (S)-Malate. Reaction R00342 (mdh), as in step 10 of reaction sequence 3.
5) (S)-Malate <=> Fumarate. Reaction R01082 (ECRM13516_0693, fumA, fumB, fumC), as in step 9 of reaction sequence 3.
6) Fumarate <=> Succinate. Reaction R02164 (sdhA, sdhB, sdhC, sdhD, frdA, frdB, frdC, frdD), as in step 8 of reaction sequence 3.
7) Succinate <=> Succinyl-CoA. Reaction R00405 (sucD, sucC), as in step 7 of reaction sequence 3.
8) Succinyl-CoA <=> 2-Oxoglutarate. Reaction R01197. No gene is listed for this step.
9) 2-Oxoglutarate <=> Isocitrate. Reaction R00267 (icdA), as in step 3 of reaction sequence 3.
10) Isocitrate => cis-Aconitate. Reaction R01900 (ybhJ, acnA, acnB), as in step 2 of reaction sequence 3.
11) cis-Aconitate => Citrate. Reaction R01325 (ybhJ, acnA, acnB), as in step 2 of reaction sequence 3.
12) Citrate => (3S)-Citryl-CoA. Reaction R01322. No gene is listed for this step.
13) (3S)-Citryl-CoA => Oxaloacetate + Acetyl-CoA. Reaction R00354. No gene is listed for this step.

Further reactions
- Acetyl-CoA => Malonyl-CoA. ATP + Acetyl-CoA + HCO3- <=> ADP + Orthophosphate + Malonyl-CoA (R00742, EC 6.4.1.2). Catalysed by acetyl-CoA carboxylase, biotin carboxylase subunit: accC (ECRM13516_4013); acetyl-CoA carboxylase carboxyl transferase subunit alpha: accA (ECRM13516_0195); acetyl-CoA carboxylase carboxyl transferase subunit beta: accD (ECRM13516_3017); acetyl-CoA carboxylase biotin carboxyl carrier protein: accB (ECRM13516_4012).
- 3-Hydroxypropionyl-CoA => Propenoyl-CoA. 3-Hydroxypropionyl-CoA <=> Propenoyl-CoA + H2O (R03045, EC 4.2.1.17). Catalysed by 3-hydroxyacyl-CoA dehydrogenase / enoyl-CoA hydratase / 3-hydroxybutyryl-CoA epimerase: fadJ (ECRM13516_3043); 3-hydroxyacyl-CoA dehydrogenase / enoyl-CoA hydratase / 3-hydroxybutyryl-CoA epimerase / enoyl-CoA isomerase: fadB (ECRM13516_4697).
- (R)-Methylmalonyl-CoA <=> Succinyl-CoA (R00833, EC 5.4.99.2). Catalysed by methylmalonyl-CoA mutase: sbm (ECRM13516_3638).
- Crotonoyl-CoA <=> (S)-3-Hydroxybutanoyl-CoA. (S)-3-Hydroxybutanoyl-CoA <=> Crotonoyl-CoA + H2O (R03026, EC 4.2.1.17). Catalysed by 3-hydroxyacyl-CoA dehydrogenase / enoyl-CoA hydratase / 3-hydroxybutyryl-CoA epimerase: fadJ; 3-hydroxyacyl-CoA dehydrogenase / enoyl-CoA hydratase / 3-hydroxybutyryl-CoA epimerase / enoyl-CoA isomerase: fadB.
- (S)-3-Hydroxybutanoyl-CoA <=> Acetoacetyl-CoA. (S)-3-Hydroxybutanoyl-CoA + NAD+ <=> Acetoacetyl-CoA + NADH + H+ (R01975, EC 1.1.1.35). Catalysed by 3-hydroxyacyl-CoA dehydrogenase / enoyl-CoA hydratase / 3-hydroxybutyryl-CoA epimerase: fadJ; 3-hydroxyacyl-CoA dehydrogenase / enoyl-CoA hydratase / 3-hydroxybutyryl-CoA epimerase / enoyl-CoA isomerase: fadB.
- Acetoacetyl-CoA <=> Acetyl-CoA. 2 Acetyl-CoA <=> CoA + Acetoacetyl-CoA (R00238, EC 2.3.1.9). Catalysed by acetyl-CoA C-acetyltransferase: ECRM13516_1843, yqeF (ECRM13516_3573).
- Hydrogen peroxide => Oxygen. 2 Hydrogen peroxide <=> Oxygen + 2 H2O (R00009, EC 1.11.1.6). Catalysed by catalase: katE (ECRM13516_2134).
- Glycine => L-Serine. 5,10-Methylenetetrahydrofolate + Glycine + H2O <=> Tetrahydrofolate + L-Serine (R00945, EC 2.1.2.1). Catalysed by glycine hydroxymethyltransferase: glyA (ECRM13516_3233).
- (S)-Malate <=> Pyruvate. (S)-Malate + NAD+ <=> Pyruvate + CO2 + NADH + H+ (R00214, EC 1.1.1.38). Catalysed by malate dehydrogenase (oxaloacetate-decarboxylating): sfcA (ECRM13516_1835).
- Acetate => Acetyl-CoA. ATP + Acetate + CoA <=> AMP + Diphosphate + Acetyl-CoA (R00235, EC 6.2.1.1). Catalysed by acetyl-CoA synthetase: acs (ECRM13516_4946).
- CO2 => Formate. CO2 + Hydrogen <=> Formate (R12754, EC 1.17.98.5). Catalysed by formate dehydrogenase (hydrogenase) / hydrogen-dependent carbon dioxide reductase: fdhF (ECRM13516_4957).
- 10-Formyltetrahydrofolate => 5,10-Methenyltetrahydrofolate. 5,10-Methenyltetrahydrofolate + H2O <=> 10-Formyltetrahydrofolate + H+ (R01655, EC 3.5.4.9). Catalysed by methylenetetrahydrofolate dehydrogenase (NADP+) / methenyltetrahydrofolate cyclohydrolase: folD (ECRM13516_0517).
- 5,10-Methenyltetrahydrofolate => 5,10-Methylenetetrahydrofolate. 5,10-Methylenetetrahydrofolate + NADP+ <=> 5,10-Methenyltetrahydrofolate + NADPH (R01220, EC 1.5.1.5). Catalysed by methylenetetrahydrofolate dehydrogenase (NADP+) / methenyltetrahydrofolate cyclohydrolase: folD.
- 5,10-Methylenetetrahydrofolate => 5-Methyltetrahydrofolate. 5-Methyltetrahydrofolate + NAD+ <=> 5,10-Methylenetetrahydrofolate + NADH + H+ (R07168, EC 1.5.1.54). Catalysed by methylenetetrahydrofolate reductase (NADH): metF (ECRM13516_4795).
- 2-Dehydro-3-deoxy-D-gluconate => 2-Dehydro-3-deoxy-6-phospho-D-gluconate. ATP + 2-Dehydro-3-deoxy-D-gluconate <=> ADP + 2-Dehydro-3-deoxy-6-phospho-D-gluconate (R01541, EC 2.7.1.45). Catalysed by 2-dehydro-3-deoxygluconokinase: kdgK (ECRM13516_4314).
- Oxaloacetate => Phosphoenolpyruvate. ATP + Oxaloacetate <=> ADP + Phosphoenolpyruvate + CO2 (R00341, EC 4.1.1.49). Catalysed by phosphoenolpyruvate carboxykinase (ATP): pckA (ECRM13516_4144).
- (S)-Malate <=> Pyruvate + CO2. (S)-Malate + NADP+ <=> Pyruvate + CO2 + NADPH + H+ (R00216, EC 1.1.1.40). Catalysed by malate dehydrogenase (oxaloacetate-decarboxylating)(NADP+): ECRM13516_3140.
- D-Ribose 5-phosphate <=> 5-Phospho-alpha-D-ribose 1-diphosphate. ATP + D-Ribose 5-phosphate <=> AMP + 5-Phospho-alpha-D-ribose 1-diphosphate (R01049, EC 2.7.6.1). Catalysed by ribose-phosphate pyrophosphokinase: prsA (ECRM13516_1534).
- L-Glutamate => L-threo-3-Methylaspartate. L-threo-3-Methylaspartate <=> L-Glutamate (R00262, EC 5.4.99.1). Catalysed by methylaspartate mutase sigma subunit: ECRM13516_0700; methylaspartate mutase epsilon subunit: ECRM13516_0698.
- L-threo-3-Methylaspartate => Mesaconate. L-threo-3-Methylaspartate <=> Mesaconate + Ammonia (R03696, EC 4.3.1.2). Catalysed by methylaspartate ammonia-lyase: ECRM13516_0697.
- (S)-3-Hydroxybutanoyl-CoA <=> Acetoacetyl-CoA. (S)-3-Hydroxybutanoyl-CoA + NADP+ <=> Acetoacetyl-CoA + NADPH + H+ (R01976, EC 1.1.1.157). Catalysed by 3-hydroxybutyryl-CoA dehydrogenase: ECRM13516_1842.
- 2-Oxoglutarate => Succinyl-CoA. 2-Oxoglutarate + CoA + NAD+ <=> Succinyl-CoA + CO2 + NADH + H+ (R08549, EC 1.2.1.105). Catalysed by 2-oxoglutarate dehydrogenase E1 component: sucA; dihydrolipoyl dehydrogenase: lpdA; 2-oxoglutarate dehydrogenase E2 component (dihydrolipoamide succinyltransferase): sucB.
- alpha-D-Glucose 6-phosphate <=> beta-D-Fructose 6-phosphate (R02740, EC 5.3.1.9). Catalysed by glucose-6-phosphate isomerase: pgi.
- L-Serine => Ammonia + Pyruvate. L-Serine <=> Pyruvate + Ammonia (R00220, EC 4.3.1.17, 4.3.1.19). Catalysed by L-serine dehydratase: adaA (ECRM13516_2221), sdaB (ECRM13516_3524), ECRM13516_3876; threonine dehydratase: tdcB (ECRM13516_3881), ilvA (ECRM13516_4617).
- Ammonia => Carbamoyl phosphate. ATP + Ammonia + HCO3- <=> ADP + Carbamoyl phosphate + H2O (R00150, EC 2.7.2.2). Catalysed by carbamate kinase: yahI (ECRM13516_0300), arcC (ECRM13516_0509), yqeA (ECRM13516_3593).
- Formate => CO2. Formate + NAD+ <=> H+ + CO2 + NADH (R00519, EC 1.17.1.9). Catalysed by formate dehydrogenase major subunit: fdoG (ECRM13516_4740); formate dehydrogenase iron-sulfur subunit: fdoH (ECRM13516_4739); formate dehydrogenase subunit gamma: fdoI (ECRM13516_4738).
- D-Gluconic acid => 6-Phospho-D-gluconate. ATP + D-Gluconic acid <=> ADP + 6-Phospho-D-gluconate (R01737, EC 2.7.1.12). Catalysed by gluconokinase: gntK (ECRM13516_4186).
- Formaldehyde => Formate. S-Formylglutathione + H2O <=> Formate + Glutathione (R00527, EC 3.1.2.12). Catalysed by S-formylglutathione hydrolase: yaiM (ECRM13516_0335), yeiG (ECRM13516_2856).
- Formaldehyde => Formate. S-(Hydroxymethyl)glutathione + NAD+ <=> S-Formylglutathione + NADH + H+ (R06983, EC 1.1.1.284). Catalysed by S-(hydroxymethyl)glutathione dehydrogenase / alcohol dehydrogenase: adhC (ECRM13516_0336).

This pathway is Carbon metabolism - Escherichia coli O145:H28 RM13516 (EHEC).
KEGG pathway ecoh01200
Class: Pathway map

Modules complete in this genome
- Serine biosynthesis, glycerate-3P => serine (M00020)
- Cysteine biosynthesis, serine => cysteine (M00021)
- Citrate cycle, first carbon oxidation, oxaloacetate => 2-oxoglutarate (M00010)
- Citrate cycle, second carbon oxidation, 2-oxoglutarate => oxaloacetate (M00011)
- Glyoxylate cycle (M00012)
- Glycolysis, core module involving three-carbon compounds (M00002)
- Pentose phosphate pathway (Pentose phosphate cycle) (M00004)
- PRPP biosynthesis, ribose-5P => PRPP (M00005)
- Pentose phosphate pathway, oxidative phase, glucose-6P => ribulose-5P (M00006)
- Glycolysis (Embden-Meyerhof pathway), glucose => pyruvate (M00001)
- Pentose phosphate pathway, non-oxidative phase, fructose-6P => ribose-5P (M00007)
- Entner-Doudoroff pathway, glucose-6P => glyceraldehyde-3P + pyruvate (M00008)
- Citrate cycle (TCA cycle, Krebs cycle) (M00009)
- Glycine cleavage system (M00621)
- Phosphate acetyltransferase-acetate kinase pathway, acetyl-CoA => acetate (M00579)
- CAM (Crassulacean acid metabolism), dark (M00168)
- Pyruvate oxidation, pyruvate => acetyl-CoA (M00307)
- Methylcitrate cycle (M00982)
